Pathway: Biosynthesis of nucleotide sugars - Ylistrum balloti (Ballot's saucer scallop)
KEGG pathway yba01250
Organism: Ylistrum balloti (Ballot's saucer scallop) (Eukaryotes > Animals > other Protostomes > Mollusks)
Projected from a reference pathway through KEGG orthologs, so not all of it need apply to this organism.
Only part of this genome's gene assignments is listed here.
Class: Pathway map

[UDP-Glc biosynthesis, Glc => UDP-Glc (module M00549, complete in this genome)]
(1) alpha-D-Glucose => alpha-D-Glucose 6-phosphate. ATP + alpha-D-Glucose <=> ADP + alpha-D-Glucose 6-phosphate (R01786, EC 2.7.1.1). Catalysed by hexokinase: 132559079.
(2) alpha-D-Glucose 6-phosphate => D-Glucose 1-phosphate. D-Glucose 1-phosphate <=> alpha-D-Glucose 6-phosphate (R00959, EC 5.4.2.2). Catalysed by phosphoglucomutase: 132552481; phosphoglucomutase / phosphopentomutase: 132558289.
(3) D-Glucose 1-phosphate => UDP-glucose. UTP + D-Glucose 1-phosphate <=> Diphosphate + UDP-glucose (R00289, EC 2.7.7.9). Catalysed by UTP--glucose-1-phosphate uridylyltransferase: 132549056.

[UDP-GlcNAc biosynthesis, eukaryotes, Fru-6P => UDP-GlcNAc (module M00892, complete in this genome)]
(1) D-Fructose 6-phosphate => D-Glucosamine 6-phosphate. Reaction R00768.
(2) D-Glucosamine 6-phosphate => N-Acetyl-D-glucosamine 6-phosphate. Acetyl-CoA + D-Glucosamine 6-phosphate <=> CoA + N-Acetyl-D-glucosamine 6-phosphate (R02058, EC 2.3.1.4). Catalysed by glucosamine-phosphate N-acetyltransferase: 132562242.
(3) N-Acetyl-D-glucosamine 6-phosphate <=> N-Acetyl-alpha-D-glucosamine 1-phosphate (R08193, EC 5.4.2.3). Catalysed by phosphoacetylglucosamine mutase: 132549566.
(4) N-Acetyl-alpha-D-glucosamine 1-phosphate => UDP-N-acetyl-alpha-D-glucosamine. UTP + N-Acetyl-alpha-D-glucosamine 1-phosphate <=> Diphosphate + UDP-N-acetyl-alpha-D-glucosamine (R00416, EC 2.7.7.23). Catalysed by UDP-N-acetylglucosamine/UDP-N-acetylgalactosamine diphosphorylase: 132554196.

[GDP-Man biosynthesis, Man => GDP-Man (module M01015, complete in this genome)]
(1) D-Mannose => D-Mannose 6-phosphate. ATP + D-Mannose <=> ADP + D-Mannose 6-phosphate (R01326, EC 2.7.1.1). Catalysed by hexokinase: 132559079.
(2) D-Mannose 6-phosphate <=> D-Mannose 1-phosphate (R01818, EC 5.4.2.8). Catalysed by phosphomannomutase: 132563772; phosphomannomutase: 132543879.
(3) D-Mannose 1-phosphate => GDP-mannose. Reaction R00885.

[UDP-Xyl/L-Ara biosynthesis, UDP-Glc => UDP-Xyl => UDP-L-Ala (module M00997, partly present)]
(1) UDP-glucose => UDP-glucuronate. UDP-glucose + H2O + 2 NAD+ <=> UDP-glucuronate + 2 NADH + 2 H+ (R00286, EC 1.1.1.22). Catalysed by UDPglucose 6-dehydrogenase: 132550171.
(2) UDP-glucuronate => UDP-D-xylose. UDP-glucuronate <=> UDP-D-xylose + CO2 (R01384, EC 4.1.1.35). Catalysed by UDP-glucuronate decarboxylase: 132560558.
(3) UDP-D-xylose <=> UDP-L-arabinose. Reaction R01473.

[Further reactions]
N-Acetylneuraminate <=> CMP-N-acetylneuraminate. CTP + N-Acetylneuraminate <=> Diphosphate + CMP-N-acetylneuraminate (R01117, EC 2.7.7.43). Catalysed by N-acylneuraminate/3-deoxy-D-glycero-D-galacto-nononate cytidylyltransferase: 132560570.
CDP-4-dehydro-6-deoxy-D-glucose => CDP-4-dehydro-3,6-dideoxy-D-glucose. CDP-4-dehydro-3,6-dideoxy-D-glucose + NAD+ + H2O <=> CDP-4-dehydro-6-deoxy-D-glucose + NADH + H+ (R03391, EC 1.17.1.1). Catalysed by CDP-4-dehydro-6-deoxyglucose reductase, E1: 132563923.
CDP-4-dehydro-6-deoxy-D-glucose => CDP-4-dehydro-3,6-dideoxy-D-glucose. CDP-4-dehydro-3,6-dideoxy-D-glucose + NADP+ + H2O <=> CDP-4-dehydro-6-deoxy-D-glucose + NADPH + H+ (R03392, EC 1.17.1.1). Catalysed by CDP-4-dehydro-6-deoxyglucose reductase, E1: 132563923.
N-Acetyl-alpha-D-galactosamine 1-phosphate => UDP-N-acetyl-D-galactosamine. UTP + N-Acetyl-alpha-D-galactosamine 1-phosphate <=> Diphosphate + UDP-N-acetyl-D-galactosamine (R10183, EC 2.7.7.83). Catalysed by UDP-N-acetylglucosamine/UDP-N-acetylgalactosamine diphosphorylase: 132554196.
3-Deoxy-D-glycero-D-galacto-non-2-ulopyranosonate => CMP-3-deoxy-D-glycero-D-galacto-non-2-ulopyranosonate. CTP + 3-Deoxy-D-glycero-D-galacto-non-2-ulopyranosonate <=> Diphosphate + CMP-3-deoxy-D-glycero-D-galacto-non-2-ulopyranosonate (R11441, EC 2.7.7.92). Catalysed by N-acylneuraminate/3-deoxy-D-glycero-D-galacto-nononate cytidylyltransferase: 132560570.
N-Acetyl-D-glucosamine => N-Acetyl-D-glucosamine 6-phosphate. ATP + N-Acetyl-D-glucosamine <=> ADP + N-Acetyl-D-glucosamine 6-phosphate (R01201, EC 2.7.1.59). Catalysed by N-acetylglucosamine kinase: 132552797.
L-Fucose 1-phosphate => GDP-L-fucose. GTP + L-Fucose 1-phosphate <=> Diphosphate + GDP-L-fucose (R01951, EC 2.7.7.30). Catalysed by fucose-1-phosphate guanylyltransferase: 132547881.
D-Fructose => D-Fructose 6-phosphate. ATP + D-Fructose <=> ADP + D-Fructose 6-phosphate (R00760, EC 2.7.1.1). Catalysed by hexokinase: 132559079.
D-Glucosamine => D-Glucosamine 6-phosphate. ATP + D-Glucosamine <=> ADP + D-Glucosamine 6-phosphate (R01961, EC 2.7.1.1). Catalysed by hexokinase: 132559079.

[Modules complete in this genome]
UDP-Glc biosynthesis, Glc => UDP-Glc (M00549)
UDP-GlcNAc biosynthesis, eukaryotes, Fru-6P => UDP-GlcNAc (M00892)
UDP-GlcNAc biosynthesis, GlcNAc => UDP-GlcNAc (M01003)
GDP-Man biosynthesis, Man => GDP-Man (M01015)
GDP-Man biosynthesis, Fru-6P => GDP-Man (M01000)
